Oxidative phosphorylation - Bacillus thuringiensis serovar kurstaki HD-1
KEGG pathway bthi00190
Organism: Bacillus thuringiensis serovar kurstaki HD-1 (Prokaryotes > Bacteria > Bacilli > Bacillus)
Projected from a reference pathway through KEGG orthologs, so not all of it need apply to this organism.
Class: Metabolism > Energy metabolism

## Reactions
Succinate + Quinone => Fumarate + Hydroquinone. Quinone + Succinate <=> Hydroquinone + Fumarate (R02164, EC 1.3.5.1). Catalysed by succinate dehydrogenase flavoprotein subunit: sdhA (BTK_23705); succinate dehydrogenase iron-sulfur subunit: sdhB (BTK_23700); succinate dehydrogenase cytochrome b subunit: BTK_23710.
Ubiquinone + NADH + H+ => Ubiquinol + NAD+. Ubiquinone + NADH + H+ + 4 H+ <=> Ubiquinol + NAD+ + 4 H+ (R11945, EC 7.1.1.2). Catalysed by NADH-quinone oxidoreductase subunit A: BTK_28055; NADH-quinone oxidoreductase subunit B: BTK_28050; NADH-quinone oxidoreductase subunit C: BTK_28045; NADH-quinone oxidoreductase subunit D: BTK_28040; NADH-quinone oxidoreductase subunit H: BTK_28035; NADH-quinone oxidoreductase subunit I: BTK_28030; NADH-quinone oxidoreductase subunit J: BTK_28025; NADH-quinone oxidoreductase subunit K: BTK_28020; NADH-quinone oxidoreductase subunit M: BTK_28005; NADH-quinone oxidoreductase subunit N: BTK_28000.

## Other genes on the map
BTK_26865: NADH dehydrogenase [K03885; EC 1.6.5.9]
BTK_25760: pyridine nucleotide-disulfide oxidoreductase [K03885; EC 1.6.5.9]
BTK_26205: pyridine nucleotide-disulfide oxidoreductase [K03885; EC 1.6.5.9]
BTK_08905: menaquinol-cytochrome c reductase, iron-sulfur subunit [K03886; EC 7.1.1.8]
BTK_08910: cytochrome b6 [K03887; EC 7.1.1.8]
BTK_08915: menaquinol-cytochrome c reductase [K03888; EC 7.1.1.8]
BTK_20825: protoheme IX farnesyltransferase [K02257; EC 2.5.1.141]
BTK_20805: cytochrome c oxidase subunit IV [K02277; EC 7.1.1.9]
BTK_20810: cytochrome c oxidase subunit III [K02276; EC 7.1.1.9]
BTK_20815: cytochrome c oxidase subunit I [K02274; EC 7.1.1.9]
BTK_20820: cytochrome c oxidase subunit II [K02275; EC 7.1.1.9]
BTK_20830: cytochrome aa3 controlling protein [K02259; EC 1.17.99.9]
BTK_04130: cytochrome aa3 quinol oxidase subunit IV [K02829; EC 7.1.1.5]
BTK_04135: cytochrome aa3 quinol oxidase subunit III [K02828; EC 7.1.1.5]
BTK_04140: cytochrome aa3 quinol oxidase subunit I [K02827; EC 7.1.1.5]
BTK_04145: quinol oxidase subunit II [K02826; EC 7.1.1.5]
BTK_10615: cytochrome d ubiquinol oxidase subunit 1 [K00425; EC 7.1.1.7]
BTK_27650: cytochrome d ubiquinol oxidase subunit I [K00425; EC 7.1.1.7]
BTK_25190: cytochrome d ubiquinol oxidase subunit I [K00425; EC 7.1.1.7]
BTK_10620: cytochrome d ubiquinol oxidase subunit II [K00426; EC 7.1.1.7]
BTK_20995: cytochrome d ubiquinol oxidase, subunit II-related protein [K00426; EC 7.1.1.7]
BTK_27655: cytochrome d ubiquinol oxidase subunit II [K00426; EC 7.1.1.7]
BTK_25195: cytochrome d ubiquinol oxidase, subunit II [K00426; EC 7.1.1.7]
BTK_28095: F0F1 ATP synthase subunit alpha [K02111; EC 7.1.2.2, 7.2.2.1]
BTK_28085: F0F1 ATP synthase subunit beta [K02112; EC 7.1.2.2, 7.2.2.1]
BTK_28090: F0F1 ATP synthase subunit gamma [K02115]
BTK_28100: F0F1 ATP synthase subunit delta [K02113]
atpC (BTK_28080): F0F1 ATP synthase subunit epsilon [K02114]
BTK_28115: F0F1 ATP synthase subunit A [K02108]
BTK_28105: F0F1 ATP synthase subunit B [K02109]
BTK_28110: F0F1 ATP synthase subunit C [K02110]
BTK_15645: manganese-dependent inorganic pyrophosphatase [K15986; EC 3.6.1.1]
BTK_27315: pyrophosphatase PpaX [K06019; EC 3.6.1.1]
BTK_21070: polyphosphate kinase [K00937; EC 2.7.4.1]

## Modules complete in this genome
Cytochrome bc1 complex respiratory unit (M00151)
Cytochrome c oxidase, prokaryotes (M00155)
Cytochrome aa3-600 menaquinol oxidase (M00416)
F-type ATPase, prokaryotes and chloroplasts (M00157)
